Phenylalanine, tyrosine and tryptophan biosynthesis in an organism or community that the file does not name
Subsystem of 1496.3132.PATRIC.KEGGprot.bhi (csbl/cdifficile_diet_interactions), a genome-scale metabolic model of an organism or community that the file does not name. It holds 18 reactions and 23 genes.
The model file names no subsystems; reactions are grouped by the subsystem or pathway that their identifiers have in BiGG, VMH, KEGG or MetaCyc, so a group may be only a fragment of its pathway.
The model names genes by KEGG entries, such as cdc:CD196_2223. These are probably homologs, not this organism's own genes.

1. L-arogenate:2-oxoglutarate aminotransferase, EC 2.6.1.57, 2.6.1.78
   Oxaloacetate + Pretyrosine ⇌ L-Aspartate + Prephenate  (cytosol)
   Genes: cdc:CD196_2223 or mdv:C5Q96_00430

2. Prephenate Dehydratase, EC 4.2.1.51, 4.2.1.91
   H+ + Prephenate → H2O + CO2 + Phenylpyruvate  (cytosol)
   Genes: fva:FV113G1_16900 or lne:FZC33_18180 or alq:C7Y71_000395 or cdc:CD196_1756 or dho:Dia5BBH33_14200 or spt:SPA1000

3. Prephenate Dehydrogenase, EC 1.3.1.12
   NAD + Prephenate → NADH + CO2 + p-hydroxyphenylpyruvate  (cytosol)
   Genes: cdf:CD630_18390

4. L-Arogenate hydro-lyase (decarboxylating), EC 4.2.1.51, 4.2.1.91
   H+ + Pretyrosine → H2O + CO2 + L-Phenylalanine  (cytosol)
   Genes: fva:FV113G1_16900 or lne:FZC33_18180 or alq:C7Y71_000395 or cdc:CD196_1756 or dho:Dia5BBH33_14200 or spt:SPA1000

5. Shikimate 5-Dehydrogenase, EC 1.1.1.25, 1.1.1.282
   Shikimate + NADP ⇌ 3-Dehydroshikimate + NADPH + H+  (cytosol)
   Genes: fpla:A4U99_01790 or cdc:CD196_1757 or cdc:CD196_2549 or ptp:RCA23_c30470

6. 3-DEHYDROQUINATE-DEHYDRATASE-RXN, EC 4.2.1.10
   5-Dehydroquinate ⇌ H2O + 3-Dehydroshikimate  (cytosol)
   Genes: cdc:CD196_2081

7. shikimate:NAD+ 3-oxidoreductase, EC 1.1.1.-, 1.1.1.282
   NAD + Shikimate ⇌ NADH + H+ + 3-Dehydroshikimate  (cytosol)
   Genes: cdc:CD196_2549

8. Dahpsyn-Rxn.N, EC 2.5.1.54, 4.1.2.15
   H2O + Phosphoenolpyruvate + D-Erythrose4-phosphate → DAHP + Phosphate  (cytosol)
   Genes: cdc:CD196_1752 or cdc:CD196_1325

9. 3-Dehydroquinate-Synthase-Rxn.D, EC 4.2.3.4
   DAHP → Phosphate + 5-Dehydroquinate  (cytosol)
   Genes: cdf:CD630_18330

10. L-quinate:NADP+ 3-oxidoreductase, EC 1.1.1.282
   Quinate + NADP ⇌ NADPH + H+ + 5-Dehydroquinate  (cytosol)
   Genes: cdc:CD196_2549

11. L-Quinate:Nad+ 3-Oxidoreductase, EC 1.1.1.24, 1.1.1.282
   Quinate + NAD ⇌ 5-Dehydroquinate + NADH + H+  (cytosol)
   Genes: cdc:CD196_2549

12. ATP:shikimate 3-phosphotransferase, EC 2.7.1.71
   ATP + Shikimate ⇌ 3-phosphoshikimate + ADP + H+  (cytosol)
   Genes: cdf:CD630_18380

13. 3-Phosphoshikimate 1-Carboxyvinyltransferase, EC 2.5.1.19
   Phosphoenolpyruvate + 3-phosphoshikimate → Phosphate + 5-O--1-Carboxyvinyl-3-phosphoshikimate  (cytosol)
   Genes: cdc:CD196_1754

14. Chorismate Synthase, EC 4.2.3.5
   5-O--1-Carboxyvinyl-3-phosphoshikimate → Phosphate + Chorismate  (cytosol)
   Genes: cdc:CD196_1755

15. ANS, EC 4.1.3.27
   Chorismate + L-Glutamine → Anthranilate + Pyruvate + L-Glutamate + H+  (cytosol)
   Genes: bba:Bd0234 or sen:SACE_5354

16. ANPRT, EC 2.4.2.18
   Anthranilate + PRPP → N-5-phosphoribosyl-anthranilate + PPi + H+  (cytosol)
   Genes: daa:AKL17_1428

17. Chorismate Pyruvate-Lyase (Amino-Accepting; Anthranilate-Forming), EC 4.1.3.27
   NH3 + Chorismate → H2O + Pyruvate + H+ + Anthranilate  (cytosol)
   Genes: bba:Bd0234 or sen:SACE_5354

18. Chorismate Mutase, EC 5.4.99.5
   Chorismate → Prephenate  (cytosol)
   Genes: cdc:CD196_1756

Genes: bba:Bd0234, sen:SACE_5354, cdc:CD196_2223, mdv:C5Q96_00430, fva:FV113G1_16900, lne:FZC33_18180, alq:C7Y71_000395, cdc:CD196_1756, dho:Dia5BBH33_14200, spt:SPA1000, fpla:A4U99_01790, cdc:CD196_1757, cdc:CD196_2549, ptp:RCA23_c30470, cdc:CD196_1755, cdc:CD196_1752, cdc:CD196_1325, cdc:CD196_2081, cdf:CD630_18330, cdf:CD630_18380, daa:AKL17_1428, cdc:CD196_1754, cdf:CD630_18390